jasmonoyl-amino acid conjugates biosynthesis I in an organism or community that the file does not name
Subsystem of Model Exported from COBRA Toolbox (duartetorreserick/Genome-scale_metabolic_reconstruction), a genome-scale metabolic model of an organism or community that the file does not name. It holds 3 reactions and 5 genes.
The model file names no subsystems; reactions are grouped by the subsystem or pathway that their identifiers have in BiGG, VMH, KEGG or MetaCyc, so a group may be only a fragment of its pathway.

1. RXN-10435, EC 6.3.-.-
   ATP + (-)-jasmonate + L-isoleucine → H+ + AMP + diphosphate + (-)-jasmonoyl-L-isoleucine  (cytosol)
   Genes: G_PHVUL.009G127200 [PHVUL.009G127200] or G_PHVUL.006G110900 [PHVUL.006G110900] or G_PHVUL.011G113000 [PHVUL.011G113000] or G_PHVUL.005G106500 [PHVUL.005G106500] or G_PHVUL.010G111400 [PHVUL.010G111400]

2. RXN-10457
   jasmonic acid + L-valine + ATP → a jasmonate-valine + AMP + diphosphate + H+  (cytosol)

3. RXN-10435 (RXN-10455)
   jasmonic acid + L-isoleucine + ATP → Jasmonoyl-Isoleucines + AMP + diphosphate + H+  (cytosol)